Model Exported from COBRA Toolbox (emilpaulitz/PCM): Glyoxylate and dicarboxylate metabolism
Organism: Arabidopsis thaliana
10 reactions and 40 genes.

- Adenosine 5-triphosphate + CoA + Acetate → Diphosphate, Pyrophosphate + Adenosine 5-monophosphate + [FA0705] CoA 2:0 [Acetyl coenzyme A] in the chloroplast. Acetate:CoA ligase (AMP-forming) (EC 6.2.1.1), encoded by lcl_NW_015820059.1_prot_XP_016500244.1_14094 or lcl_NW_015820059.1_prot_XP_016500245.1_14093 or lcl_NW_015820059.1_prot_XP_016500247.1_14096 or lcl_NW_015820059.1_prot_XP_016500248.1_14095 or lcl_NW_015820059.1_prot_XP_016500249.1_14098 or lcl_NW_015820059.1_prot_XP_016500250.1_14097 or lcl_NW_015845018.1_prot_XP_016509177.1_22131 or lcl_NW_015845018.1_prot_XP_016509178.1_22132 or lcl_NW_015845018.1_prot_XP_016509179.1_22133 or lcl_NW_015898172.1_prot_XP_016448408.1_43066 or lcl_NW_015898172.1_prot_XP_016448409.1_43067 or lcl_NW_015898172.1_prot_XP_016448410.1_43068.
- H2O, water + [FA0705] CoA 2:0 [Acetyl coenzyme A] + Oxaloacetate → CoA + H+, proton + Citrate in the chloroplast. acetyl-CoA:oxaloacetate C-acetyltransferase (thioester-hydrolysing) (EC 2.3.3.1, 2.3.3.3, 2.3.3.5, 2.3.3.16), encoded by lcl_NW_015904983.1_prot_XP_016455133.1_49090 or lcl_NW_015920193.1_prot_XP_016469377.1_61924 or lcl_NW_015920193.1_prot_XP_016469378.1_61925.
- alpha-Ketoglutarate, 2-Oxoglutarate + Glutamine + 2 H+, proton + 2 Reduced ferredoxin → 2 Glutamate + 2 Oxidized ferredoxin in the chloroplast. L-glutamate:ferredoxin oxidoreductase (transaminating) (EC 1.4.7.1), encoded by LOC107809098 or LOC107822887 or lcl_NW_015832596.1_prot_XP_016504957.1_18343 or lcl_NW_015947509.1_prot_XP_016489179.1_79731.
- Citrate ⇌ H2O, water + cis-Aconitate in the chloroplast. citrate hydro-lyase (cis-aconitate-forming) (EC 4.2.1.3), encoded by LOC107759563 or LOC107774559 or LOC107776610 or LOC107778837 or LOC107779772 or LOC107825601 or lcl_NW_015841390.1_prot_XP_016507965.1_21036 or lcl_NW_015867185.1_prot_XP_016433016.1_29207 or lcl_NW_015899629.1_prot_XP_016449602.1_44132 or lcl_NW_015899629.1_prot_XP_016449603.1_44133 or lcl_NW_015899629.1_prot_XP_016449604.1_44134 or lcl_NW_015901968.1_prot_XP_016452008.1_46293 or lcl_NW_015904475.1_prot_XP_016454642.1_48648.
- Isocitrate ⇌ H2O, water + cis-Aconitate in the chloroplast. isocitrate hydro-lyase (cis-aconitate-forming) (EC 4.2.1.3), encoded by LOC107759563 or LOC107774559 or LOC107776610 or LOC107778837 or LOC107779772 or LOC107825601 or lcl_NW_015841390.1_prot_XP_016507965.1_21036 or lcl_NW_015867185.1_prot_XP_016433016.1_29207 or lcl_NW_015899629.1_prot_XP_016449602.1_44132 or lcl_NW_015899629.1_prot_XP_016449603.1_44133 or lcl_NW_015899629.1_prot_XP_016449604.1_44134 or lcl_NW_015901968.1_prot_XP_016452008.1_46293 or lcl_NW_015904475.1_prot_XP_016454642.1_48648.
- H2O, water + 10-Formyltetrahydrofolate → Formate + H+, proton + 5,6,7,8-Tetrahydrofolate in the chloroplast. 10-formyltetrahydrofolate amidohydrolase (EC 3.5.1.10), encoded by GRMZM2G019437_T03.CDS or GRMZM2G155626_T01.CDS or GRMZM2G019437_T01.CDS or GRMZM2G019437_T02.CDS or GRMZM2G168281_T01.CDS. Evidence and GPR from Uniprot or BRENDA
- NAD+ + Formate ⇌ NADH + CO2, carbon dioxide in the chloroplast. formate:NAD+ oxidoreductase (EC 1.17.1.9), encoded by lcl_NW_015847009.1_prot_XP_016509874.1_22772 or lcl_NW_015913789.1_prot_XP_016463796.1_56888.
- NADH + Hydroxypyruvate → NAD+ + Glycerate in the chloroplast. D-glycerate:NAD+ 2-oxidoreductase (EC 1.1.1.26, 1.1.1.29, 1.1.1.81), no gene assigned. Imported from aragem model, gpr from Uniprot
- 2 Hydrogen peroxide → 2 H2O, water + O2, oxygen in the chloroplast. hydrogen-peroxide:hydrogen-peroxide oxidoreductase (EC 1.11.1.21, 1.11.1.6), no gene assigned. Imported from aragem model, gpr from Uniprot
- NADPH + Hydroxypyruvate → NADP+ + Glycerate in the chloroplast. D-glycerate:NADP+ 2-oxidoreductase (EC 1.1.1.79, 1.1.1.81), encoded by GLYR2 [At1g17650]. Imported from aragem model, gpr from Uniprot

Genes: LOC107809098, LOC107822887, lcl_NW_015832596.1_prot_XP_016504957.1_18343, lcl_NW_015947509.1_prot_XP_016489179.1_79731, lcl_NW_015820059.1_prot_XP_016500244.1_14094, lcl_NW_015820059.1_prot_XP_016500245.1_14093, lcl_NW_015820059.1_prot_XP_016500247.1_14096, lcl_NW_015820059.1_prot_XP_016500248.1_14095, lcl_NW_015820059.1_prot_XP_016500249.1_14098, lcl_NW_015820059.1_prot_XP_016500250.1_14097, lcl_NW_015845018.1_prot_XP_016509177.1_22131, lcl_NW_015845018.1_prot_XP_016509178.1_22132, lcl_NW_015845018.1_prot_XP_016509179.1_22133, lcl_NW_015898172.1_prot_XP_016448408.1_43066, lcl_NW_015898172.1_prot_XP_016448409.1_43067, lcl_NW_015898172.1_prot_XP_016448410.1_43068, lcl_NW_015904983.1_prot_XP_016455133.1_49090, lcl_NW_015920193.1_prot_XP_016469377.1_61924, lcl_NW_015920193.1_prot_XP_016469378.1_61925, lcl_NW_015847009.1_prot_XP_016509874.1_22772, lcl_NW_015913789.1_prot_XP_016463796.1_56888, LOC107759563, LOC107774559, LOC107776610, LOC107778837, LOC107779772, LOC107825601, lcl_NW_015841390.1_prot_XP_016507965.1_21036, lcl_NW_015867185.1_prot_XP_016433016.1_29207, lcl_NW_015899629.1_prot_XP_016449602.1_44132, lcl_NW_015899629.1_prot_XP_016449603.1_44133, lcl_NW_015899629.1_prot_XP_016449604.1_44134, lcl_NW_015901968.1_prot_XP_016452008.1_46293, lcl_NW_015904475.1_prot_XP_016454642.1_48648, GLYR2, GRMZM2G019437_T03.CDS, GRMZM2G155626_T01.CDS, GRMZM2G019437_T01.CDS, GRMZM2G019437_T02.CDS, GRMZM2G168281_T01.CDS